A KEGG organism pathway
Organism: Pseudoalteromonas sp. SD03 (Prokaryotes > Bacteria > other Gammaproteobacteria > Pseudoalteromonas)
The steps and any description are KEGG's general ones. This genome's genes are matched to them by orthology.
Only part of this genome's gene assignments is listed here.

Reactions
* Malonyl-[acp] methyl ester => 3-Ketoglutaryl-[acp] methyl ester. Malonyl-[acp] methyl ester + Malonyl-[acyl-carrier protein] <=> 3-Ketoglutaryl-[acp] methyl ester + CO2 + Acyl-carrier protein (R10115, EC 2.3.1.179, 2.3.1.41). Catalysed by 3-oxoacyl-[acyl-carrier-protein] synthase I: fabB (ABZP26_11430); 3-oxoacyl-[acyl-carrier-protein] synthase II: fabF (ABZP26_06850).
* Glutaryl-[acp] methyl ester => 3-Ketopimeloyl-[acp] methyl ester. Glutaryl-[acp] methyl ester + Malonyl-[acyl-carrier protein] <=> 3-Ketopimeloyl-[acp] methyl ester + CO2 + Acyl-carrier protein (R10119, EC 2.3.1.179, 2.3.1.41). Catalysed by 3-oxoacyl-[acyl-carrier-protein] synthase I: fabB; 3-oxoacyl-[acyl-carrier-protein] synthase II: fabF.
* Pimeloyl-[acyl-carrier protein] methyl ester => Pimeloyl-[acyl-carrier protein]. Pimeloyl-[acyl-carrier protein] methyl ester + H2O <=> Pimeloyl-[acyl-carrier protein] + Methanol (R09725, EC 3.1.1.85). Catalysed by pimeloyl-[acyl-carrier protein] methyl ester esterase: bioH (ABZP26_15500).

This pathway is Biotin metabolism - Pseudoalteromonas sp. SD03.
KEGG pathway pssd00780
Class: Metabolism > Metabolism of cofactors and vitamins

Biotin (vitamin H or vitamin B7) is the essential cofactor of biotin-dependent carboxylases, such as pyruvate carboxylase and acetyl-CoA carboxylase. Mammals cannot synthesize biotin, while in bacteria, fungi, and plants it is synthesized from pimelate thioester through different pathways. In E. coli and many organisms, pimelate thioester is derived from malonyl-ACP. The pathway starts with the methylation to malonyl-ACP methyl ester, followed by the fatty acid chain elongation cycle to form pimeloyl-ACP methyl ester, which is then demethylated to form pimeloyl-ACP. Pimeloyl-ACP is converted to biotin through the final four steps in the biotin bicyclic ring assembly, which are conserved among biotin-producing organisms. In B. subtilis, biotin is derived from pimeloyl-ACP formed by oxidative cleavage of long-chain acyl-ACPs. Some bacteria synthesize biotin from pimeloyl-CoA derived from pimelate. Biotin is covalently attached to biotin-dependent carboxylase by biotin protein ligase, also known as holocarboxylase synthase in mammals, to form an active holocarboxylase. After degradation of the biotinylated carboxylase into biocytin, it is further degraded by biotinidase to release free biotin, which is recycled in holocarboxylase synthesis. Biotin is catabolized by beta-oxidation of the valeric acid side chain or oxidation of sulfur in the heterocyclic ring.
